A KEGG organism pathway
Organism: Escherichia coli O104:H4 2009EL-2050 (EAEC) (Prokaryotes > Bacteria > Enterobacteria > Escherichia)
Derived from the reference map by orthology, which does not show that the pathway is active here.

Reaction sequence 1:
1) Choline => Betaine aldehyde. Choline + Acceptor <=> Betaine aldehyde + Reduced acceptor (R01025, EC 1.1.99.1). Catalysed by choline dehydrogenase: O3M_19925.
2) Betaine aldehyde => Betaine. Betaine aldehyde + NAD+ + H2O <=> Betaine + NADH + 2 H+ (R02565, EC 1.2.1.8). Catalysed by betaine-aldehyde dehydrogenase: O3M_19920. Alternatively: Betaine aldehyde + NADP+ + H2O <=> Betaine + NADPH + 2 H+ (R02566, EC 1.2.1.8). Catalysed by betaine-aldehyde dehydrogenase: O3M_19920.

Reaction sequence 2 (genes listed for only part of it):
1) Tetrahydrofolate <=> 5,10-Methylenetetrahydrofolate. 5,10-Methylenetetrahydrofolate + Glycine + H2O <=> Tetrahydrofolate + L-Serine (R00945, EC 2.1.2.1). Catalysed by glycine hydroxymethyltransferase: glyA (O3M_06705).
2) 5,10-Methylenetetrahydrofolate <=> 5,10-Methenyltetrahydrofolate. 5,10-Methylenetetrahydrofolate + NADP+ <=> 5,10-Methenyltetrahydrofolate + NADPH (R01220, EC 1.5.1.5). Catalysed by methylenetetrahydrofolate dehydrogenase (NADP+) / methenyltetrahydrofolate cyclohydrolase: O3M_18830.
3) 5,10-Methenyltetrahydrofolate <=> 10-Formyltetrahydrofolate. 5,10-Methenyltetrahydrofolate + H2O <=> 10-Formyltetrahydrofolate + H+ (R01655, EC 3.5.4.9). Catalysed by methylenetetrahydrofolate dehydrogenase (NADP+) / methenyltetrahydrofolate cyclohydrolase: O3M_18830.
4) 10-Formyltetrahydrofolate <=> Tetrahydrofolate. Reaction R00943. No gene is listed for this step.

Further reactions:
L-Methionine => S-Adenosyl-L-methionine. Orthophosphate + Diphosphate + S-Adenosyl-L-methionine <=> ATP + L-Methionine + H2O (R00177, EC 2.5.1.6). Catalysed by S-adenosylmethionine synthetase: O3M_04785.
5-Methyltetrahydrofolate <=> Tetrahydrofolate. 5-Methyltetrahydrofolate + L-Homocysteine <=> Tetrahydrofolate + L-Methionine (R00946, EC 2.1.1.13). Catalysed by 5-methyltetrahydrofolate--homocysteine methyltransferase: metH (O3M_23705).
Tetrahydrofolate <=> 5,10-Methylenetetrahydrofolate. [Protein]-S8-aminomethyldihydrolipoyllysine + Tetrahydrofolate <=> Dihydrolipoylprotein + 5,10-Methylenetetrahydrofolate + Ammonia (R04125, EC 2.1.2.10). Catalysed by glycine cleavage system T protein (aminomethyltransferase): gcvT (O3M_04985).
5,10-Methylenetetrahydrofolate <=> Dihydrofolate. dUMP + 5,10-Methylenetetrahydrofolate <=> Dihydrofolate + dTMP (R02101, EC 2.1.1.45). Catalysed by thymidylate synthase: thyA (O3M_05420).
Dihydrofolate <=> Tetrahydrofolate. Tetrahydrofolate + NAD+ <=> Dihydrofolate + NADH + H+ (R00936, EC 1.5.1.3). Catalysed by dihydrofolate reductase: folA (O3M_21205), O3M_25824; dihydromonapterin reductase / dihydrofolate reductase: O3M_12170; dihydrofolate reductase (trimethoprim resistance protein): O3M_00535.
Dihydrofolate <=> Tetrahydrofolate. Tetrahydrofolate + NADP+ <=> Dihydrofolate + NADPH + H+ (R00939, EC 1.5.1.3). Catalysed by dihydrofolate reductase: folA, O3M_25824; dihydromonapterin reductase / dihydrofolate reductase: O3M_12170; dihydrofolate reductase (trimethoprim resistance protein): O3M_00535.
5,10-Methylenetetrahydrofolate => 5-Methyltetrahydrofolate. 5-Methyltetrahydrofolate + NAD+ <=> 5,10-Methylenetetrahydrofolate + NADH + H+ (R07168, EC 1.5.1.54). Catalysed by methylenetetrahydrofolate reductase (NADH): metF (O3M_24045).
5,10-Methenyltetrahydrofolate => Folinic acid. Folinic acid <=> 5,10-Methenyltetrahydrofolate + H2O (R02300, EC 2.1.2.10). Catalysed by glycine cleavage system T protein (aminomethyltransferase): gcvT.
Folinic acid => 5,10-Methenyltetrahydrofolate. ATP + Folinic acid + H+ <=> ADP + Orthophosphate + 5,10-Methenyltetrahydrofolate (R02301, EC 6.3.3.2). Catalysed by 5-formyltetrahydrofolate cyclo-ligase: O3M_04955.
5,10-Methenyltetrahydrofolate => Tetrahydrofolate. 5'-Phosphoribosylglycinamide + 5,10-Methenyltetrahydrofolate + H2O <=> 5'-Phosphoribosyl-N-formylglycinamide + Tetrahydrofolate (R04326, EC 2.1.2.2). Catalysed by phosphoribosylglycinamide formyltransferase 1: purN (O3M_06965).
10-Formyltetrahydrofolate => Tetrahydrofolate. 10-Formyltetrahydrofolate + H2O <=> Formate + Tetrahydrofolate (R00944, EC 3.5.1.10). Catalysed by formyltetrahydrofolate deformylase: purU (O3M_14470).
10-Formyltetrahydrofolate <=> Tetrahydrofolate. 10-Formyltetrahydrofolate + 5'-Phosphoribosylglycinamide <=> Tetrahydrofolate + 5'-Phosphoribosyl-N-formylglycinamide (R04325, EC 2.1.2.2). Catalysed by phosphoribosylglycinamide formyltransferase 1: purN.
10-Formyltetrahydrofolate <=> Tetrahydrofolate. 10-Formyltetrahydrofolate + 1-(5'-Phosphoribosyl)-5-amino-4-imidazolecarboxamide <=> Tetrahydrofolate + 1-(5'-Phosphoribosyl)-5-formamido-4-imidazolecarboxamide (R04560, EC 2.1.2.3). Catalysed by phosphoribosylaminoimidazolecarboxamide formyltransferase / IMP cyclohydrolase: purH (O3M_23745).
Folate => Tetrahydrofolate. Tetrahydrofolate + 2 NAD+ <=> Folate + 2 NADH + 2 H+ (R00937, EC 1.5.1.3). Catalysed by dihydrofolate reductase: folA, O3M_25824; dihydrofolate reductase (trimethoprim resistance protein): O3M_00535.
Folate => Tetrahydrofolate. Tetrahydrofolate + 2 NADP+ <=> Folate + 2 NADPH + 2 H+ (R00940, EC 1.5.1.3). Catalysed by dihydrofolate reductase: folA, O3M_25824; dihydrofolate reductase (trimethoprim resistance protein): O3M_00535.
Folate <=> Dihydrofolate. Dihydrofolate + NAD+ <=> Folate + NADH + H+ (R02235, EC 1.5.1.3). Catalysed by dihydrofolate reductase: folA, O3M_25824; dihydrofolate reductase (trimethoprim resistance protein): O3M_00535.
Folate <=> Dihydrofolate. Dihydrofolate + NADP+ <=> Folate + NADPH + H+ (R02236, EC 1.5.1.3). Catalysed by dihydrofolate reductase: folA, O3M_25824; dihydrofolate reductase (trimethoprim resistance protein): O3M_00535.

Other genes on the map:
O3M_04995: glycine dehydrogenase [K00281; EC 1.4.4.2]
O3M_20885: dihydrolipoamide dehydrogenase [K00382; EC 1.8.1.4]
O3M_04990: glycine cleavage system protein H [K02437]

The pathway described above: One carbon pool by folate - Escherichia coli O104:H4 2009EL-2050 (EAEC)
KEGG pathway esm00670
Class: Metabolism > Metabolism of cofactors and vitamins

Modules complete in this genome:
Tetrahydrofolate biosynthesis, GTP => THF (M00126)
Betaine biosynthesis, choline => betaine (M00555)
Glycine cleavage system (M00621)
